Biotin metabolism in Rickettsia prowazekii str. Chernikova
Subsystem of Path2Models BMID000000141528, a genome-scale metabolic model of Rickettsia prowazekii str. Chernikova. It holds 10 reactions and 5 genes.
The model assigns no subsystems; reactions are grouped by the KEGG pathway of their KEGG reaction, so a group may be only a fragment of its pathway. Arrows are two-way because the pipeline did not curate directions.

reaction | equation | compartment | EC | gene rule | PMID
MNXR48741_i: Biotinyl-5'-AMP:apo-[carboxylase] ligase (AMP-forming) | H(+) + AMP + Holo-[carboxylase] ⇌ biotinyl-5'-AMP + Apo-[carboxylase] | intracellular | 6.3.4.10, 6.3.4.11, 6.3.4.15, 6.3.4.9 | M9W_RS02690 [M9W_02560] | -
MNXR934_i: biotin:CoA ligase (AMP-forming) | H(+) + ATP + biotin ⇌ diphosphate(3-) + biotinyl-5'-AMP | intracellular | 6.2.1.11, 6.3.4.10, 6.3.4.11, 6.3.4.15, 6.3.4.9 | M9W_RS02690 [M9W_02560] | -
MNXR61368_i: 3-hydroxyglutaryl-[acp]-methyl-ester:NADP+ oxidoreductase | H(+) + NADPH + 3-Ketoglutaryl-[acp] methyl ester ⇌ NADP(+) + 3-Hydroxyglutaryl-[acp] methyl ester | intracellular | 1.1.1.100 | fabG [M9W_03695] | -
MNXR61369_i: 3-hydroxyglutaryl-[acp]-methyl-ester hydro-lyase | H2O + Enoylglutaryl-[acp] methyl ester ⇌ 3-Hydroxyglutaryl-[acp] methyl ester | intracellular | 4.2.1.59 | fabZ [M9W_00035] | -
MNXR61370_i: glutaryl-[acp]-methyl-ester:NADP+ oxidoreductase | H(+) + NADPH + Enoylglutaryl-[acp] methyl ester ⇌ NADP(+) + Glutaryl-[acp] methyl ester | intracellular | 1.3.1.10 | fabI [M9W_01775] | -
MNXR61371_i: glutaryl-[acp]-methyl-ester:malonyl-[acyl-carrier protein] C-acyltransferase (decarboxylating) | CO(2) + holo-[acyl-carrier protein] + 3-Ketopimeloyl-[acp] methyl ester ⇌ carboxyacetyl-[acyl-carrier protein] + Glutaryl-[acp] methyl ester | intracellular | 2.3.1.179, 2.3.1.41 | fabF [M9W_03705] | -
MNXR61367_i: malonyl-[acyl-carrier protein]-methyl-ester:malonyl-[acyl-carrier protein] C-acyltransferase | CO(2) + holo-[acyl-carrier protein] + 3-Ketoglutaryl-[acp] methyl ester ⇌ carboxyacetyl-[acyl-carrier protein] + Malonyl-[acp] methyl ester | intracellular | 2.3.1.179, 2.3.1.41 | fabF [M9W_03705] | -
MNXR61372_i: 3-hydroxypimeloyl-[acp]-methyl-ester:NADP+ oxidoreductase | H(+) + NADPH + 3-Ketopimeloyl-[acp] methyl ester ⇌ NADP(+) + 3-Hydroxypimeloyl-[acp] methyl ester | intracellular | 1.1.1.100 | fabG [M9W_03695] | -
MNXR61373_i: 3-hydroxypimeloyl-[acp]-methyl-ester hydro-lyase | H2O + Enoylpimeloyl-[acp] methyl ester ⇌ 3-Hydroxypimeloyl-[acp] methyl ester | intracellular | 4.2.1.59 | fabZ [M9W_00035] | -
MNXR61374_i: pimelyl-[acyl-carrier protein]-methyl-ester:NADP+ oxidoreductase | H(+) + NADPH + Enoylpimeloyl-[acp] methyl ester ⇌ Pimelyl-[acyl-carrier protein] methyl ester + NADP(+) | intracellular | 1.3.1.10 | fabI [M9W_01775] | -